One subsystem of Generated by homology with MetaCyc database (JunGeng/Microbiota-D3), a genome-scale metabolic model of Ruminococcaceae bacterium D16: 5 reactions and 7 genes.

reaction | equation | compartment | EC | gene rule | PMID
glutaminase;glutaminase B | L-glutamine + H2O => ammonium + L-glutamate | system | 3.5.1.38, 3.5.1.2 | WP_008981508.1 or WP_020989408.1 or WP_040650057.1 | -
glutamate 5-kinase;gamma-glutamyl kinase | ATP + L-glutamate => ADP + gamma-L-glutamyl 5-phosphate | system | 2.7.2.11 | WP_008982276.1 | -
glutamate-5-semialdehyde dehydrogenase;gamma-glutamyl phosphate reductase | gamma-L-glutamyl 5-phosphate + NADPH + H+ => L-glutamate-5-semialdehyde + NADP+ + phosphate | system | 1.2.1.41 | WP_008982277.1 | -
ornithine aminotransferase;ornithine delta-transaminase;ornithine delta-aminotransferase;ornithine-delta-aminotransferase | 2-oxoglutarate + L-ornithine <=> L-glutamate + L-glutamate-5-semialdehyde | system | 2.6.1.13 | WP_008981651.1 | -
L-ornithine carbamoyltransferase;ornithine carbamoyltransferase, catabolic | carbamoyl phosphate + L-ornithine <=> L-citrulline + H+ + phosphate | system | 2.1.3.3 | WP_008980301.1 | -

Genes: WP_008982277.1, WP_008982276.1, WP_008981508.1, WP_020989408.1, WP_040650057.1, WP_008981651.1, WP_008980301.1

Subsystem: L-citrulline biosynthesis